Pathway: beta-Alanine metabolism - Escherichia coli LF82
KEGG pathway elf00410
Organism: Escherichia coli LF82 (Prokaryotes > Bacteria > Enterobacteria > Escherichia)
Derived from the reference map by orthology, which does not show that the pathway is active here.
Class: Metabolism > Metabolism of other amino acids

[Reactions]
- Propenoyl-CoA <=> 3-Hydroxypropionyl-CoA. 3-Hydroxypropionyl-CoA <=> Propenoyl-CoA + H2O (R03045, EC 4.2.1.17). Catalysed by 3-hydroxyacyl-CoA dehydrogenase / enoyl-CoA hydratase / 3-hydroxybutyryl-CoA epimerase: fadJ (LF82_0619); 3-hydroxyacyl-CoA dehydrogenase / enoyl-CoA hydratase / 3-hydroxybutyryl-CoA epimerase / enoyl-CoA isomerase: fadB (LF82_0614).
- beta-Alanine <=> 3-Oxopropanoate. beta-Alanine + 2-Oxoglutarate <=> 3-Oxopropanoate + L-Glutamate (R00908, EC 2.6.1.19). Catalysed by 4-aminobutyrate aminotransferase / (S)-3-amino-2-methylpropionate transaminase / 5-aminovalerate transaminase: gabT (LF82_0784).
- beta-Alanine => Pantothenate. ATP + (R)-Pantoate + beta-Alanine <=> AMP + Diphosphate + Pantothenate (R02473, EC 6.3.2.1). Catalysed by pantoate--beta-alanine ligase: panC (LF82_1593).
- L-Aspartate => beta-Alanine. L-Aspartate <=> beta-Alanine + CO2 (R00489, EC 4.1.1.11, 4.1.1.15). Catalysed by aspartate 1-decarboxylase: panD (LF82_1594); glutamate decarboxylase: gadB (LF82_0786), gadA (LF82_0785).
- 5,6-Dihydrouracil <=> Uracil. 5,6-Dihydrouracil + NAD+ <=> Uracil + NADH + H+ (R00977, EC 1.3.1.1). Catalysed by dihydropyrimidine dehydrogenase (NAD+) subunit PreT: yeiT (LF82_3021); dihydropyrimidine dehydrogenase (NAD+) subunit PreA: yeiA (LF82_3007).
- 5,6-Dihydrouracil <=> 3-Ureidopropionate. 5,6-Dihydrouracil + H2O <=> 3-Ureidopropionate (R02269, EC 3.5.2.2). Catalysed by dihydropyrimidinase: hyuA (LF82_1080).
- 4-Aminobutyraldehyde => 4-Aminobutanoate. 4-Aminobutyraldehyde + NAD+ + H2O <=> 4-Aminobutanoate + NADH + H+ (R02549, EC 1.2.1.19). Catalysed by aminobutyraldehyde dehydrogenase: ydcW (LF82_2806).

[Compounds on the reference map, across all species]
Acetyl-CoA; L-Aspartate; Malonyl-CoA; beta-Alanine; Propanoyl-CoA; Uracil; L-Histidine; 3-Oxopropanoate; Spermidine; 4-Aminobutanoate; Malonate; Carnosine; 5,6-Dihydrouracil; 4-Aminobutyraldehyde; Spermine; Propynoate; Pantothenate; Propenoyl-CoA; 1,3-Diaminopropane; 3-Hydroxypropanoate; N-Acetyl-beta-alanine; beta-Alanyl-N(pi)-methyl-L-histidine; beta-Alanyl-CoA; 3-Ureidopropionate; D-4'-Phosphopantothenate; Quinolinate; beta-Alanyl-L-arginine; beta-Alanyl-L-lysine; 3-Aminopropanal; 3-Hydroxypropionyl-CoA; beta-Nitropropanoate; 3-Aminopropiononitrile

[Related pathways]
- Fatty acid biosynthesis; Pyrimidine metabolism; Alanine, aspartate and glutamate metabolism; Arginine and proline metabolism; Cyanoamino acid metabolism; Propanoate metabolism; Pantothenate and CoA biosynthesis
